One subsystem of iYL1228 strain model iKP_HM1190, a genome-scale metabolic model of Klebsiella pneumoniae strain iKP_HM1190: 43 reactions and 30 genes.

reaction | equation | compartment | EC | gene rule | PMID
Core oligosaccharide lipid A transport via ABC system (periplasm) | ATP C10H12N5O13P3 [cytosol] + Core oligosaccharide lipid A [cytosol] + H2O [cytosol] → ADP C10H12N5O10P2 [cytosol] + Core oligosaccharide lipid A [periplasm] + H+ [cytosol] + Phosphate [cytosol] | several | - | KPHM_02546 | -
4-amino-4-deoxy-L-arabinotransferase (LPS lipid A modification, periplasmic face of membrane)) | Core oligosaccharide lipid A + Undecaprenyl phosphate-4-amino-4-deoxy-L-arabinose → 4-Amino-4-deoxy-L-arabinose modified core oligosaccharide lipid A + Undecaprenyl phosphate | periplasm | - | KPHM_01770 | -
Undecaprenyl phosphate transport (cytoplasm to periplasm) | Undecaprenyl phosphate [periplasm] → Undecaprenyl phosphate [cytosol] | several | - | - | -
Undecaprenyl phosphate-L-Ara4FN transferase | Undecaprenyl phosphate + Uridine 5''-diphospho-{beta}-4-deoxy-4-formamido-L-arabinose → Undecaprenyl phosphate-4-amino-4-formyl-L-arabinose + UDP C9H11N2O12P2 | cytosol | - | KPHM_01767 | -
Undecaprenyl phosphate-L-Ara4FN formylase | H2O + Undecaprenyl phosphate-4-amino-4-formyl-L-arabinose → Formate + Undecaprenyl phosphate-4-amino-4-deoxy-L-arabinose | cytosol | - | - | -
Enterobacterial common antigen transferase (flippase, cytoplasm to periplasm) | Undecaprenyl-diphospho N-acetylglucosamine-N-acetylmannosaminuronate-N-acetamido-4,6-dideoxy-D-galactose [cytosol] → Undecaprenyl-diphospho N-acetylglucosamine-N-acetylmannosaminuronate-N-acetamido-4,6-dideoxy-D-galactose [periplasm] | several | - | KPHM_04193 | -
Enterobacterial common antigen polymerase (periplasm) | 2 Undecaprenyl-diphospho N-acetylglucosamine-N-acetylmannosaminuronate-N-acetamido-4,6-dideoxy-D-galactose → (enterobacterial common antigen)x2 undecaprenyl-diphosphate + H+ + Undecaprenyl diphosphate | periplasm | - | KPHM_04186 and KPHM_04195 | -
Enterobacterial common antigen polymerase (periplasm) | (enterobacterial common antigen)x2 undecaprenyl-diphosphate + Undecaprenyl-diphospho N-acetylglucosamine-N-acetylmannosaminuronate-N-acetamido-4,6-dideoxy-D-galactose → (enterobacterial common antigen)x3 undecaprenyl-diphosphate + H+ + Undecaprenyl diphosphate | periplasm | - | KPHM_04186 and KPHM_04195 | -
Enterobacterial common antigen polymerase (periplasm) | (enterobacterial common antigen)x3 undecaprenyl-diphosphate + Undecaprenyl-diphospho N-acetylglucosamine-N-acetylmannosaminuronate-N-acetamido-4,6-dideoxy-D-galactose → (enterobacterial common antigen)x4 undecaprenyl-diphosphate + H+ + Undecaprenyl diphosphate | periplasm | - | KPHM_04186 and KPHM_04195 | -
UDP-galacturonate 4-epimerase | NAD+ + UDPgalacturonate ⇌ 2 H+ + NADH + UDP-D-glucuronate | cytosol | - | KPHM_01040 | -
UDP-glucuronate C-4'' decarboxylase | NAD+ + UDP-D-glucuronate → CO2 + NADH + UDP-4-keto-pyranose | cytosol | 1.1.1.305 | KPHM_01768 | -
UDP-4''-ketopentose:UDP-4-amino-4-deoxy-L-arabinose aminotransferase | L-Glutamate + UDP-4-keto-pyranose ⇌ 2-Oxoglutarate + Uridine 5''-diphospho-{beta}-4-deoxy-4-amino-L-arabinose | cytosol | 2.6.1.87 | KPHM_01766 | -
UDP-L-Ara4N formyltransferase | 10-Formyltetrahydrofolate + Uridine 5''-diphospho-{beta}-4-deoxy-4-amino-L-arabinose → H+ + 5,6,7,8-Tetrahydrofolate + Uridine 5''-diphospho-{beta}-4-deoxy-4-formamido-L-arabinose | cytosol | 2.1.2.13 | KPHM_01768 | -
KDO(2)-lipid IV A transport via vector (periplasm to extracellular) | KDO(2)-lipid IV(A) [periplasm] → KDO(2)-lipid IV(A) [extracellular space] | several | - | - | -
3-deoxy -D-manno-octulosonic -acid 8-phosphate synthase | D-Arabinose 5-phosphate + H2O + Phosphoenolpyruvate → 3-Deoxy-D-manno-octulosonate 8-phosphate + Phosphate | cytosol | 2.5.1.55 | KPHM_02962 | -
3-deoxy-manno-octulosonate-8-phosphatase | H2O + 3-Deoxy-D-manno-octulosonate 8-phosphate → 3-Deoxy-D-manno-2-octulosonate + Phosphate | cytosol | 3.1.3.45 | KPHM_03396 | -
3-deoxy-manno-octulosonate cytidylyltransferase | CTP C9H12N3O14P3 + 3-Deoxy-D-manno-2-octulosonate → CMP-3-deoxy-D-manno-octulosonate + Diphosphate | cytosol | 2.7.7.38 | KPHM_02542 | -
3-deoxy-D-manno-octulosonic acid transferase | CMP-3-deoxy-D-manno-octulosonate + 2,3,2'3'-Tetrakis(beta-hydroxymyristoyl)-D-glucosaminyl-1,6-beta-D-glucosamine 1,4'-bisphosphate → CMP C9H12N3O8P + H+ + KDO-lipid IV(A) | cytosol | 2.4.99.12 | KPHM_01642 | -
3-deoxy-D-manno-octulosonic acid transferase | CMP-3-deoxy-D-manno-octulosonate + KDO-lipid IV(A) → CMP C9H12N3O8P + H+ + KDO(2)-lipid IV(A) | cytosol | 2.4.99.13 | KPHM_01642 | -
Endotoxin Synthesis (lauroyl transferase) | Dodecanoyl-ACP (n-C12:0ACP) + KDO(2)-lipid IV(A) → Acyl carrier protein + KDO(2)-lipid IV(A) with laurate | cytosol | 2.3.1.241 | KPHM_04335 | -
UDP-N-acetylglucosamine acyltransferase | (R)-3-Hydroxytetradecanoyl-[acyl-carrier protein] + UDP-N-acetyl-D-glucosamine ⇌ Acyl carrier protein + UDP-3-O-(3-hydroxytetradecanoyl)-N-acetylglucosamine | cytosol | 2.3.1.129 | KPHM_00379 | -
UDP-3-O-acetylglucosamine deacetylase | H2O + UDP-3-O-(3-hydroxytetradecanoyl)-N-acetylglucosamine → Acetate + UDP-3-O-(3-hydroxytetradecanoyl)-D-glucosamine | cytosol | 3.5.1.108 | KPHM_00474 | -
UDP-3-O-(3-hydroxymyristoyl)glucosamine acyltransferase | (R)-3-Hydroxytetradecanoyl-[acyl-carrier protein] + UDP-3-O-(3-hydroxytetradecanoyl)-D-glucosamine → Acyl carrier protein + H+ + UDP-2,3-bis(3-hydroxytetradecanoyl)glucosamine | cytosol | 2.3.1.191 | KPHM_00381 | -
Lipid A disaccaride synthase | 2,3-Bis(3-hydroxytetradecanoyl)-beta-D-glucosaminyl 1-phosphate + UDP-2,3-bis(3-hydroxytetradecanoyl)glucosamine → H+ + Lipid A Disaccharide + UDP C9H11N2O12P2 | cytosol | 2.4.1.182 | KPHM_00378 | -
UDP-sugar hydrolase | H2O + UDP-2,3-bis(3-hydroxytetradecanoyl)glucosamine → 2 H+ + 2,3-Bis(3-hydroxytetradecanoyl)-beta-D-glucosaminyl 1-phosphate + UMP C9H11N2O9P | cytosol | 3.6.1.54 | KPHM_01550 | -
Endotoxin Synthesis (myristoyl transferase) | KDO(2)-lipid IV(A) with laurate + Myristoyl-ACP (n-C14:0ACP) → Acyl carrier protein + KDO(2)-lipid (A) | cytosol | 2.3.1.243 | KPHM_04291 | -
Heptosyltransferase I (LPS core synthesis) | ADP-L-glycero-D-manno-heptose + KDO(2)-lipid (A) → ADP C10H12N5O10P2 + H+ + Heptosyl-kdo2-lipidA | cytosol | 2.4 | KPHM_01651 | -
Heptosyltransferase II (LPS core synthesis) | ADP-L-glycero-D-manno-heptose + Heptosyl-kdo2-lipidA → ADP C10H12N5O10P2 + H+ + Heptosyl-heptosyl-kdo2-lipidA | cytosol | 2 | KPHM_01652 | -
Lipid A transport via ABC system (periplasm) | ATP C10H12N5O13P3 [cytosol] + H2O [cytosol] + KDO(2)-lipid (A) [cytosol] → ADP C10H12N5O10P2 [cytosol] + H+ [cytosol] + KDO(2)-lipid (A) [periplasm] + Phosphate [cytosol] | several | - | KPHM_02546 | -
Phosphoethanolamine transferase (c-C16:1) | KDO(2)-lipid (A) + Phosphatidylethanolamine (dihexadec-9enoyl, n-C16:1) → 1,2-Diacyl-sn-glycerol (dihexadec-9-enoyl, n-C16:1) + Phosphoethanolamine KDO(2)-lipid (A) | periplasm | - | KPHM_01710 | -
Phosphoethanolamine transferase (c-C16:1) | KDO(2)-lipid (A) + Phosphatidylethanolamine (dioctadec-11-enoyl, n-C18:1) → 1,2-Diacyl-sn-glycerol (dioctadec-11-enoyl, n-C18:1) + Phosphoethanolamine KDO(2)-lipid (A) | periplasm | - | KPHM_01710 | -
Endotoxin Synthesis (palmitoleoyl ACP) | Cis-hexadec-9-enoyl-[acyl-carrier protein] (n-C16:1) + KDO(2)-lipid IV(A) → Acyl carrier protein + KDO(2)-lipid IV(A) with palmitoleoyl | cytosol | - | KPHM_02378 | -
Endotoxin Synthesis (myristoyl transferase) | KDO(2)-lipid IV(A) with palmitoleoyl + Myristoyl-ACP (n-C14:0ACP) → Acyl carrier protein + Cold adapted KDO(2)-lipid (A) | cytosol | - | KPHM_04291 | -
Lipid (cold) A transport via ABC system (periplasm) | ATP C10H12N5O13P3 [cytosol] + H2O [cytosol] + Cold adapted KDO(2)-lipid (A) [cytosol] → ADP C10H12N5O10P2 [cytosol] + H+ [cytosol] + Cold adapted KDO(2)-lipid (A) [periplasm] + Phosphate [cytosol] | several | - | KPHM_02546 | -
Cold lipid A transport via vector (periplasm to extracellular) | Cold adapted KDO(2)-lipid (A) [periplasm] → Cold adapted KDO(2)-lipid (A) [extracellular space] | several | - | - | -
Core oligosaccharide lipid A:hexadecanoate transferase (n-C16:0) (extracellular membrane) | Core oligosaccharide lipid A + H+ + Hexadecanoate (n-C16:0) → H2O + Hepta-acylated core oligosaccharide lipid A (E. coli) | extracellular space | - | KPHM_00812 | -
Lipid A:hexadecanoate transferase (n-C16:0) (extracellular membrane) | H+ + Hexadecanoate (n-C16:0) + KDO(2)-lipid (A) → H2O + Hepta-acylated KDO(2)-lipid (A) | extracellular space | - | KPHM_00812 | -
Sedoheptulose 7-phosphate isomerase | Sedoheptulose 7-phosphate → D-Glycero-D-manno-heptose 7-phosphate | cytosol | 5.3.1.28 | KPHM_01296 | -
D-glycero-D-manno-heptose 7-phosphate kinase | ATP C10H12N5O13P3 + D-Glycero-D-manno-heptose 7-phosphate → ADP C10H12N5O10P2 + D-Glycero-D-manno-heptose 1,7-bisphosphate + H+ | cytosol | - | KPHM_02123 | -
D-glycero-D-manno-heptose 1,7-bisphosphate phosphatase | D-Glycero-D-manno-heptose 1,7-bisphosphate + H2O → D-Glycero-D-manno-heptose 1-phosphate + Phosphate | cytosol | - | KPHM_00359 | -
D-glycero-D-manno-hepose 1-phosphate adenyltransferase | ATP C10H12N5O13P3 + D-Glycero-D-manno-heptose 1-phosphate + H+ → ADP-D-glycero-D-manno-heptose + Diphosphate | cytosol | 2.7.7.70 | KPHM_02123 | -
ADP-D-glycero-D-manno-heptose epimerase | ADP-D-glycero-D-manno-heptose → ADP-L-glycero-D-manno-heptose | cytosol | 5.1.3.20 | KPHM_01653 | -
Heptosyltransferase III (LPS core synthesis) | ADP-L-glycero-D-manno-heptose + Phospho-heptosyl-heptosyl-kdo2-lipidA → ADP C10H12N5O10P2 + H+ + Heptosyl-phospho-heptosyl-heptosyl-kdo2-lipidA | cytosol | - | KPHM_01646 | -

Genes: KPHM_01653, KPHM_02546, KPHM_04186, KPHM_04195, KPHM_04193, KPHM_04335, KPHM_04291, KPHM_02378, KPHM_01040, KPHM_02123, KPHM_00359, KPHM_01651, KPHM_01652, KPHM_01646, KPHM_02542, KPHM_03396, KPHM_02962, KPHM_01770, KPHM_00812, KPHM_00378, KPHM_01642, KPHM_01710, KPHM_01296, KPHM_00381, KPHM_00379, KPHM_01768, KPHM_01766, KPHM_00474, KPHM_01767, KPHM_01550

Subsystem: Lipopolysaccharide Biosynthesis / Recycling